One subsystem of AGORA2 Salmonella enterica subsp enterica serovar Agona str 27 O 98, a genome-scale metabolic model of Salmonella enterica subsp enterica serovar Agona str 27 O 98, version 2.01: 16 reactions and 26 genes.

1. 5-Hydroxy-L-Tryptophan Decarboxy-Lyase, EC 4.1.1.28
   5-hydroxy-L-tryptophan + H+ → CO2 + Serotonin  (cytosol)
   Genes: SA27_RS19580 or WP_001005548.1

2. 5-Hydroxykynurenamine Decarboxy-Lyase, EC 4.1.1.28
   5-hydroxykynurenine + H+ → 5-Hydroxykynurenamine + CO2  (cytosol)
   Genes: WP_001005548.1 or SA27_RS19580

3. Acetyl Coenzyme A C-Acetyltransferase, EC 2.3.1.9
   2 Acetyl-CoA ⇌ Acetoacetyl-CoA + CoA  (cytosol)
   Genes: (WP_000438781.1 or WP_001248128.1 or SA27_RS23035 or SA27_RS17170) or (WP_000665980.1 or SA27_RS17170 or SA27_RS18270 or SA27_RS23035)

4. anthranilate synthase, EC 4.1.3.27
   chorismate + L-glutamine → anthranilate + L-glutamate + H+ + Pyruvate  (cytosol)
   Genes: 1265645.3.1604_1.peg or 1265645.3.1605_2_5.peg

5. anthranilate phosphoribosyltransferase, EC 2.4.2.18
   anthranilate + 5-Phospho-alpha-D-ribose 1-diphosphate → Diphosphate + N-(5-Phospho-D-ribosyl)anthranilate  (cytosol)
   Genes: 1265645.3.1605_2_5.peg

6. phosphoribosylanthranilate isomerase, EC 5.3.1.24
   N-(5-Phospho-D-ribosyl)anthranilate ⇌ 1-(2-Carboxyphenylamino)-1-deoxy-D-ribulose 5-phosphate  (cytosol)
   Genes: 1265645.3.1606_9_6.peg

7. indole-3-glycerol-phosphate synthase, EC 4.1.1.48
   1-(2-Carboxyphenylamino)-1-deoxy-D-ribulose 5-phosphate + H+ → C-(3-Indolyl)-glycerol 3-phosphate + CO2 + H2O  (cytosol)
   Genes: 1265645.3.1606_9_6.peg

8. tryptophan synthase (indoleglycerol phosphate), EC 4.2.1.20
   C-(3-Indolyl)-glycerol 3-phosphate + L-serine → Glyceraldehyde 3-phosphate + H2O + L-tryptophan  (cytosol)
   Genes: 1265645.3.1607_11.peg or 1265645.3.1608_10.peg

9. (1S,2R)-1-C-(indol-3-yl)glycerol 3-phosphate, EC 4.2.1.20
   C-(3-Indolyl)-glycerol 3-phosphate ⇌ Glyceraldehyde 3-phosphate + Indole  (cytosol)
   Genes: (SA27_RS14220 and SA27_RS14215) or SA27_RS23670

10. tryptophan synthase (indole), EC 4.2.1.122, 4.2.1.20
   Indole + L-serine → H2O + L-tryptophan  (cytosol)
   Genes: (SA27_RS14215 and SA27_RS14220) or SA27_RS23670

11. L-Tryptophan Decarboxy-Lyase, EC 4.1.1.28
   H+ + L-tryptophan → CO2 + Tryptamine  (cytosol)
   Genes: SA27_RS19580 or WP_001005548.1

12. anthranilate synthase 2, EC 4.1.3.27
   chorismate + Ammonium → anthranilate + H2O + H+ + Pyruvate  (cytosol)
   Genes: (SA27_RS14200 and SA27_RS14205) or SA27_RS23650

13. 5-(2-Formylethyl)-4,6-dihydroxypicolinate: NADP+ Oxidoreductase
   5-(beta-Formylethyl)-4,6-dihydroxypicolinate + H2O + NADP+ ⇌ 5-(beta-Carboxyethyl)-4,6-dihydroxypicolinate + 2 H+ + NADPH  (cytosol)
   Genes: SA27_RS10605 or WP_000799940.1 or WP_001289141.1

14. 5-(2-Formylethyl)-4,6-dihydroxypicolinate: NAD+ Oxidoreductase
   5-(beta-Formylethyl)-4,6-dihydroxypicolinate + H2O + NAD+ ⇌ 5-(beta-Carboxyethyl)-4,6-dihydroxypicolinate + 2 H+ + NADH  (cytosol)
   Genes: SA27_RS10605 or WP_000799940.1 or WP_001289141.1

15. Catalase, EC 1.11.1.6
   2 3-hydroxyanthranilate + 4 O2 → Cinnavalininate + 2 Hydrogen peroxide + 4 H+ + 2 superoxide  (cytosol)
   Genes: SA27_RS19550 or SA27_RS15365 or WP_000019105.1

16. Picolinic Acid Decarboxylase, EC 4.1.1.45
   cis,cis-2-amino-3-(3-oxoprop-1-enyl)but-2-enedioate + H+ → 2-aminomuconate 6-semialdehyde(1-) + CO2  (cytosol)
   Genes: WP_001265689.1

Genes: SA27_RS19580, WP_001005548.1, WP_000438781.1, WP_001248128.1, SA27_RS23035, SA27_RS17170, WP_000665980.1, SA27_RS18270, 1265645.3.1605_2_5.peg, 1265645.3.1604_1.peg, SA27_RS14200, SA27_RS14205, SA27_RS23650, SA27_RS10605, WP_000799940.1, WP_001289141.1, SA27_RS19550, SA27_RS15365, WP_000019105.1, 1265645.3.1606_9_6.peg, WP_001265689.1, 1265645.3.1607_11.peg, 1265645.3.1608_10.peg, SA27_RS14215, SA27_RS14220, SA27_RS23670

Subsystem: Tryptophan metabolism